Inositol phosphate metabolism in Neisseria gonorrhoeae (strain ATCC 700825 / FA 1090)
Subsystem of Path2Models BMID000000141702, a genome-scale metabolic model of Neisseria gonorrhoeae (strain ATCC 700825 / FA 1090). It holds 4 reactions and 4 genes.
The model assigns no subsystems; reactions are grouped by the KEGG pathway of their KEGG reaction, so a group may be only a fragment of its pathway. Arrows are two-way because the pipeline did not curate directions.

1. D-glyceraldehyde-3-phosphate aldose-ketose-isomerase, EC 5.3.1.1
   glycerone phosphate <-> D-glyceraldehyde 3-phosphate  (intracellular)
   Genes: NGO0017 or MetaCyc_GI2G_14_MONOMER

2. 1D-myo-Inositol 3-phosphate phosphohydrolase, EC 3.1.3.25
   H2O + 1D-myo-inositol 3-phosphate(2-) <-> myo-inositol + phosphate  (intracellular)
   Genes: NGO0671 or NGO2161

3. 1D-myo-Inositol 4-phosphate phosphohydrolase, EC 3.1.3.25
   H2O + 1D-myo-inositol 4-phosphate(2-) <-> myo-inositol + phosphate  (intracellular)
   Genes: NGO0671 or NGO2161

4. 1D-myo-Inositol 1-phosphate phosphohydrolase, EC 3.1.3.25
   H2O + 1D-myo-inositol 1-phosphate(2-) <-> myo-inositol + phosphate  (intracellular)
   Genes: NGO0671 or NGO2161